Terpenoid backbone biosynthesis in an organism or community that the file does not name
Subsystem of Clostridium_15 (cgj-tang/MAMBO_MCMC_run), a genome-scale metabolic model of an organism or community that the file does not name. It holds 15 reactions and 9 genes.
The model file names no subsystems; reactions are grouped by the subsystem or pathway that their identifiers have in BiGG, VMH, KEGG or MetaCyc, so a group may be only a fragment of its pathway.

1. isopentenyl-diphosphate:NAD(P)+ oxidoreductase (rxn04113_c0), EC 1.17.1.2
   NADPH + H+ + 1-Hydroxy-2-methyl-2-butenyl 4-diphosphate → H2O + NADP + Isopentenyldiphosphate  (cytosol_0)
   Genes: kb|g.376.peg.985

2. trans,trans-Farnesyl-diphosphate:isopentenyl-diphosphate (rxn01486_c0), EC 2.5.1.29
   Isopentenyldiphosphate + Farnesyldiphosphate → PPi + Geranylgeranyl diphosphate  (cytosol_0)
   Genes: kb|g.376.peg.55

3. di-trans,poly-cis-Decaprenyl-diphosphate:isopentenyl-diphosphate (rxn04308_c0), EC 2.5.1.31
   7 Isopentenyldiphosphate + trans,trans,cis-Geranylgeranyl diphosphate → 7 PPi + Bactoprenyl diphosphate  (cytosol_0)
   Genes: (kb|g.376.peg.934) or (kb|g.376.peg.822)

4. Geranyl-diphosphate:isopentenyl-diphosphate geranyltrans-transferase (rxn01466_c0), EC 2.5.1.10
   Isopentenyldiphosphate + Geranyldiphosphate ⇌ PPi + Farnesyldiphosphate  (cytosol_0)
   Genes: unknown genes and (kb|g.376.peg.502)

5. decaprenyl synthase (rxn10785_c0), EC 2.5.1.91
   7 Isopentenyldiphosphate + Farnesyldiphosphate → 7 PPi + all trans Decaprenyl diphosphate  (cytosol_0)
   Genes: unknown gene

6. Dimethylallyl-diphosphate:isopentenyl-diphosphate (rxn01213_c0), EC 2.5.1.1
   Isopentenyldiphosphate + DMAPP ⇌ PPi + Geranyldiphosphate  (cytosol_0)
   Genes: unknown genes and (kb|g.376.peg.502)

7. dimethyallyl diphosphate:NADP+ oxidoreductase (rxn04996_c0), EC 1.17.1.2
   NADPH + H+ + 1-Hydroxy-2-methyl-2-butenyl 4-diphosphate → H2O + NADP + DMAPP  (cytosol_0)
   Genes: kb|g.376.peg.985

8. Isopentenyl-diphosphate delta3-delta2-isomerase (rxn00830_c0), EC 5.3.3.2
   DMAPP → Isopentenyldiphosphate  (cytosol_0)
   Genes: unknown gene

9. 1-Deoxy-D-xylulose-5-phosphate isomeroreductase (rxn03958_c0), EC 1.1.1.267
   NADP + 2-C-methyl-D-erythritol4-phosphate ⇌ NADPH + H+ + 1-deoxy-D-xylulose5-phosphate  (cytosol_0)
   Genes: kb|g.376.peg.327

10. 1-hydroxy-2-methyl-2-(E)-butenyl 4-diphosphate reductase (ipdp) (rxn08756_c0), EC 1.17.1.2
   NADH + H+ + 1-Hydroxy-2-methyl-2-butenyl 4-diphosphate → H2O + NAD + Isopentenyldiphosphate  (cytosol_0)
   Genes: kb|g.376.peg.985

11. 1-hydroxy-2-methyl-2-(E)-butenyl 4-diphosphate reductase (dmpp) (rxn08352_c0), EC 1.17.1.2
   NADH + H+ + 1-Hydroxy-2-methyl-2-butenyl 4-diphosphate → H2O + NAD + DMAPP  (cytosol_0)
   Genes: kb|g.376.peg.985

12. CTP: 2-C-Methyl-D-erythritol 4-phosphate cytidylyltransferase (rxn03907_c0), EC 2.7.7.60
   CTP + 2-C-methyl-D-erythritol4-phosphate ⇌ PPi + 4--cytidine5-diphospho-2-C-methyl-D-erythritol  (cytosol_0)
   Genes: kb|g.376.peg.1324

13. ATP: 4-(Cytidine 5'-diphospho)-2-C-methyl-D-erythritol (rxn03908_c0), EC 2.7.1.148
   ATP + 4--cytidine5-diphospho-2-C-methyl-D-erythritol ⇌ ADP + 2-phospho-4--cytidine5-diphospho-2-C-methyl-D-erythritol  (cytosol_0)
   Genes: kb|g.376.peg.1618

14. 2-Phospho-4-(cytidine 5'-diphospho)-2-C-methyl-D-erythritol (rxn03910_c0), EC 4.6.1.12
   2-phospho-4--cytidine5-diphospho-2-C-methyl-D-erythritol ⇌ CMP + 2-C-methyl-D-erythritol2-4-cyclodiphosphate  (cytosol_0)
   Genes: kb|g.376.peg.1027

15. Hexaprenyl-pyrophosphate-synthase (rxn13477_c0), EC 2.5.1.83
   3 PPi + all-trans-Hexaprenyl diphosphate → 3 Isopentenyldiphosphate + Farnesyldiphosphate  (cytosol_0)
   Genes: unknown gene